One subsystem of AGORA 1.03 Eubacterium desmolans ATCC 43058, a genome-scale metabolic model of Eubacterium desmolans ATCC 43058: 26 reactions and 18 genes.

- (R)-2,3-Dihydroxy-3-methylpentanoate + NADP+ <=> (R)-3-Hydroxy-3-methyl-2-oxopentanoate + H+ + NADPH in the cytosol. (R)-2,3-Dihydroxy-3-methylpentanoate:NADP+ oxidoreductase, encoded by g.241166.CDS.1017 or g.241166.CDS.1017.
- (S)-2-Aceto-2-hydroxybutanoate <=> (R)-3-Hydroxy-3-methyl-2-oxopentanoate in the cytosol. (S)-2-Aceto-2-hydroxybutanoate isomerase, encoded by g.241166.CDS.1017 or g.241166.CDS.1017.
- (R)-2,3-Dihydroxy-3-methylbutanoate => 3-methyl-2-oxobutanoate + H2O in the cytosol. dihydroxy-acid dehydratase (2,3-dihydroxy-3-methylbutanoate) (EC 4.2.1.9), encoded by g.241166.CDS.952.
- 3-Carboxy-3-hydroxy-4-methylpentanoate + CoA + H+ <=> 3-methyl-2-oxobutanoate + Acetyl-CoA + H2O in the cytosol. 3-methyl-2-oxobutanoate synthase, encoded by g.241166.CDS.747.
- 3-methyl-2-oxobutanoate + CoA + NAD+ => CO2 + isobutyryl-CoA(4-) + NADH in the cytosol. 2-oxoisovalerate dehydrogenase (acylating; 3-methyl-2-oxobutanoate) (EC 1.2.1.25), no gene assigned.
- 2 isobutyryl-CoA(4-) + O2 => 2 2-Methylprop-2-enoyl-CoA + 2 H2O in the cytosol. acyl-CoA dehydrogenase (Isobutiryl-CoA) (EC 1.3.99.2), encoded by g.241166.CDS.2488 or g.241166.CDS.1168 or g.241166.CDS.2222 or g.241166.CDS.1573.
- 2-Oxoglutarate + L-valine <=> 3-methyl-2-oxobutanoate + L-glutamate(1-) in the cytosol. Valine Transaminase (EC 2.6.1.42, 2.6.1.6), encoded by g.241166.CDS.1826.
- 2-Oxoglutarate + L-isoleucine <=> 3-methyl-2-oxopentanoate + L-glutamate(1-) in the cytosol. Isoleucine Transaminase (EC 2.6.1.42), encoded by g.241166.CDS.1826.
- 3-methyl-2-oxopentanoate + CoA + NAD+ => 2-methylbutanoyl-CoA(4-) + CO2 + NADH in the cytosol. 2-oxoisovalerate dehydrogenase (acylating; 3-methyl-2-oxopentanoate) (EC 1.2.1, 1.2.1.25), encoded by unknown gene.
- 2 2-methylbutanoyl-CoA(4-) + O2 => 2 2-methylcrotonoyl-CoA(4-) + 2 H2O in the cytosol. (S)-2-methylbutanoyl-CoA:oxygen 2,3-oxidoreductase (EC 1.3.99.2), encoded by g.241166.CDS.2488 or g.241166.CDS.2222 or g.241166.CDS.1168 or g.241166.CDS.1573.
- 2-Oxoglutarate + L-leucine <=> 4-methyl-2-oxopentanoate + L-glutamate(1-) in the cytosol. Leucine Transaminase (EC 2.6.1.42, 2.6.1.6, 2.6.1.67), encoded by g.241166.CDS.1826.
- 4-methyl-2-oxopentanoate + CoA + NAD+ <=> CO2 + Isovaleryl-CoA + NADH in the cytosol. 2-oxoisovalerate dehydrogenase (acylating; 4-methyl-2-oxopentaoate) (EC 1.2.1, 1.2.1.25), encoded by unknown gene.
- (R)-2,3-Dihydroxy-3-methylpentanoate => 3-methyl-2-oxopentanoate + H2O in the cytosol. Dihydroxy-acid dehydratase (2,3-dihydroxy-3-methylpentanoate) (EC 4.2.1.9), encoded by g.241166.CDS.952.
- 3-Carboxy-2-hydroxy-4-methylpentanoate + NAD+ <=> 3-Carboxy-4-methyl-2-oxopentanoate + H+ + NADH in the cytosol. 3-isopropylmalate dehydrogenase (EC 1.1.1.85), encoded by (g.241166.CDS.424 or g.241166.CDS.1246) or (g.241166.CDS.424 or g.241166.CDS.1246).
- 3-Carboxy-4-methyl-2-oxopentanoate + H+ => 4-methyl-2-oxopentanoate + CO2 in the cytosol. 2-Oxo-4-methyl-3-carboxypentanoate decarboxylation (EC 1.1.1.85), encoded by g.241166.CDS.1246 or g.241166.CDS.424.
- 3-Carboxy-2-hydroxy-4-methylpentanoate <=> 2-Isopropylmaleate + H2O in the cytosol. 3-isopropylmalate dehydratase (EC 4.2.1.33), encoded by g.241166.CDS.650 or g.241166.CDS.552 or (g.241166.CDS.552 and g.241166.CDS.650).
- 2-Isopropylmaleate + H2O <=> 3-Carboxy-3-hydroxy-4-methylpentanoate in the cytosol. 2-isopropylmalate hydratase (EC 4.2.1.33), encoded by g.241166.CDS.650 or g.241166.CDS.552 or (g.241166.CDS.650 and g.241166.CDS.552).
- (R)-2,3-Dihydroxy-3-methylbutanoate + NADP+ <=> (S)-2-Acetolactate + H+ + NADPH in the cytosol. ketol-acid reductoisomerase (2,3-dihydroxy-3-methylbutanoate) (EC 1.1.1.383, 1.1.1.86), encoded by g.241166.CDS.1017 or g.241166.CDS.1017.
- (S)-2-Acetolactate + Thiamine diphosphate <=> Hydroxy ethyl Thiamin diphosphate + pyruvate in the cytosol. 2-Acetolactate pyruvate-lyase (carboxylating) (EC 2.2.1.6), encoded by g.241166.CDS.1435 and g.241166.CDS.1273.
- 2-Oxobutanoate + Hydroxy ethyl Thiamin diphosphate <=> (S)-2-Aceto-2-hydroxybutanoate + Thiamine diphosphate in the cytosol. (S)-2-Aceto-2-hydroxybutanoate pyruvate-lyase (carboxylating), encoded by g.241166.CDS.1435 and g.241166.CDS.1273.
- H+ + pyruvate + Thiamine diphosphate => CO2 + Hydroxy ethyl Thiamin diphosphate in the cytosol. pyruvatethiamin diphosphate acetaldehydetransferase, encoded by g.241166.CDS.1435 and g.241166.CDS.1273.
- (S)-2-Acetolactate <=> 2-Oxo-3-hydroxyisovalerate in the cytosol. (S)-2-Acetolactate isomerase, encoded by g.241166.CDS.1017.
- (R)-2,3-Dihydroxy-3-methylbutanoate + NADP+ <=> 2-Oxo-3-hydroxyisovalerate + H+ + NADPH in the cytosol. ketol-acid reductoisomerase (2,3-dihydroxy-3-methylbutanoate), encoded by g.241166.CDS.1017 or g.241166.CDS.1017.
- 2-methylacetoacetyl-CoA(4-) + CoA => Acetyl-CoA + Propanoyl-CoA in the cytosol. 2-Methylacetyl-CoA thiolase (EC 2.3.1.16, 2.3.1.9), encoded by g.241166.CDS.52.
- 3-methylbut-2-enoyl-CoA(4-) + ATP + Bicarbonate <=> trans-3-methylglutaconyl-CoA(5-) + ADP + H+ + phosphate in the cytosol. Methylcrotonyl-CoA carboxylase, encoded by g.241166.CDS.486.
- acetoacetate + Succinyl-CoA <=> Acetoacetyl-CoA + Succinate in the cytosol. 3-oxoacid CoA-transferase (Succinyl-CoA: acetoacetate), encoded by g.241166.CDS.958 and g.241166.CDS.1706.

Genes: g.241166.CDS.1017, g.241166.CDS.747, g.241166.CDS.1435, g.241166.CDS.1273, g.241166.CDS.2488, g.241166.CDS.2222, g.241166.CDS.1168, g.241166.CDS.1573, g.241166.CDS.952, g.241166.CDS.1826, g.241166.CDS.424, g.241166.CDS.1246, g.241166.CDS.650, g.241166.CDS.552, g.241166.CDS.52, g.241166.CDS.486, g.241166.CDS.958, g.241166.CDS.1706

Subsystem: Valine, leucine, and isoleucine metabolism